One subsystem of SRR9220051.asm1 (Gibbons-Lab/2021_microbiome_course_data), a genome-scale metabolic model of an organism or community that the file does not name: 19 reactions and 10 genes.
The model file names no subsystems; reactions are grouped by the subsystem or pathway that their identifiers have in BiGG, VMH, KEGG or MetaCyc, so a group may be only a fragment of its pathway.

1. Ampicilin  transport out via proton antiport TtgABC system  cytoplasmexternal
   Ampicillin [cytosol] + H+ [periplasm] => Ampicillin [extracellular space] + H+ [cytosol]
   Genes: (k141_151_10 and k141_252_17 and k141_252_18) or (k141_77_28 and k141_77_29 and k141_77_30)

2. Ampicilin  transport out via proton antiport TtgABC system  periplasmexternal
   Ampicillin [periplasm] + H+ [periplasm] => Ampicillin [extracellular space] + H+ [cytosol]
   Genes: (k141_151_10 and k141_252_17 and k141_252_18) or (k141_77_28 and k141_77_29 and k141_77_30)

3. Chloramphenicol extrusion
   Chloramphenicol [cytosol] + H+ [periplasm] => Chloramphenicol [extracellular space] + H+ [cytosol]
   Genes: (k141_151_10 and k141_252_17 and k141_252_18) or (k141_77_28 and k141_77_29 and k141_77_30)

4. Chloramphenicol extrusion via ABC system
   ATP [cytosol] + Chloramphenicol [cytosol] + H2O [cytosol] => ADP [cytosol] + Chloramphenicol [extracellular space] + H+ [cytosol] + Phosphate [cytosol]
   Genes: k141_263_10

5. Formaldehyde extrusion pump
   Formaldehyde [cytosol] + H+ [periplasm] => Formaldehyde [extracellular space] + H+ [cytosol]
   Genes: k141_136_18 and k141_252_18

6. Formaldehyde extrusion  pp
   Formaldehyde [cytosol] + H+ [periplasm] => Formaldehyde [periplasm] + H+ [cytosol]
   Genes: k141_92_19

7. Indole 3 acetic acid export  periplasm
   H+ [periplasm] + Indole 3 acetate [cytosol] => H+ [cytosol] + Indole 3 acetate [periplasm]

8. Indole transport out via proton antiport  cytosolexternal
   H+ [periplasm] + Indole [cytosol] => H+ [cytosol] + Indole [extracellular space]
   Genes: (k141_151_10 and k141_252_17 and k141_252_18) or (k141_77_28 and k141_77_29 and k141_77_30)

9. Indole transport out via proton antiport  periplasmexternal
   H+ [periplasm] + Indole [periplasm] => H+ [cytosol] + Indole [extracellular space]
   Genes: (k141_151_10 and k141_252_17 and k141_252_18) or (k141_77_28 and k141_77_29 and k141_77_30)

10. M xylene  transport out via proton antiport  cytosolexternal
   H+ [periplasm] + M-Xylene [cytosol] => H+ [cytosol] + M-Xylene [extracellular space]
   Genes: (k141_151_10 and k141_252_17 and k141_252_18) or (k141_77_28 and k141_77_29 and k141_77_30)

11. M xylene transport out via proton antiport  periplasmexternal
   H+ [periplasm] + M-Xylene [periplasm] => H+ [cytosol] + M-Xylene [extracellular space]
   Genes: (k141_151_10 and k141_252_17 and k141_252_18) or (k141_77_28 and k141_77_29 and k141_77_30)

12. Phenylethanol extrusiont via ABC system
   ATP [cytosol] + H2O [cytosol] + Phenylethyl alcohol [cytosol] => ADP [cytosol] + H+ [cytosol] + Phenylethyl alcohol [extracellular space] + Phosphate [cytosol]
   Genes: k141_263_10

13. P xylene  transport out via proton antiport  cytosolexternal
   H+ [periplasm] + P-methyltoluene [cytosol] => H+ [cytosol] + P-methyltoluene [extracellular space]
   Genes: (k141_151_10 and k141_252_17 and k141_252_18) or (k141_77_28 and k141_77_29 and k141_77_30)

14. P xylene transport out via proton antiport  periplasmexternal
   H+ [periplasm] + P-methyltoluene [periplasm] => H+ [cytosol] + P-methyltoluene [extracellular space]
   Genes: (k141_151_10 and k141_252_17 and k141_252_18) or (k141_77_28 and k141_77_29 and k141_77_30)

15. Toluene  transport out via proton antiport  cytosolexternal
   H+ [periplasm] + Toluene [cytosol] => H+ [cytosol] + Toluene [extracellular space]
   Genes: (k141_151_10 and k141_252_17 and k141_252_18) or (k141_77_28 and k141_77_29 and k141_77_30)

16. Toluene  transport out via proton antiport  cytosolperiplasm
   H+ [periplasm] + Toluene [cytosol] => H+ [cytosol] + Toluene [periplasm]
   Genes: k141_260_40

17. Toluene transport out via proton antiport  periplasmexternal
   H+ [periplasm] + Toluene [periplasm] => H+ [cytosol] + Toluene [extracellular space]
   Genes: (k141_151_10 and k141_252_17 and k141_252_18) or (k141_77_28 and k141_77_29 and k141_77_30)

18. Tetracycline transport via TtgABC  system
   H+ [periplasm] + Tetracycline [cytosol] => H+ [cytosol] + Tetracycline [extracellular space]
   Genes: (k141_151_10 and k141_252_17 and k141_252_18) or (k141_77_28 and k141_77_29 and k141_77_30)

19. Tetracycline Efflux  MSF
   H+ [periplasm] + Tetracycline [cytosol] => H+ [cytosol] + Tetracycline [periplasm]
   Genes: k141_260_40

Genes: k141_151_10, k141_252_17, k141_252_18, k141_77_28, k141_77_29, k141_77_30, k141_263_10, k141_136_18, k141_92_19, k141_260_40

Subsystem: Transport, solvent extrusion